# One carbon pool by folate - Shewanella sp. Pdp11
KEGG pathway shep00670
Organism: Shewanella sp. Pdp11 (Prokaryotes > Bacteria > other Gammaproteobacteria > Shewanella)
Derived from the reference map by orthology, which does not show that the pathway is active here.
Only part of this genome's gene assignments is listed here.
Class: Metabolism > Metabolism of cofactors and vitamins

## Reactions
  Tetrahydrofolate <=> 5,10-Methylenetetrahydrofolate. 5,10-Methylenetetrahydrofolate + Glycine + H2O <=> Tetrahydrofolate + L-Serine (R00945, EC 2.1.2.1). Catalysed by glycine hydroxymethyltransferase: glyA (AYJ58_18190).
  Tetrahydrofolate <=> 5,10-Methylenetetrahydrofolate. [Protein]-S8-aminomethyldihydrolipoyllysine + Tetrahydrofolate <=> Dihydrolipoylprotein + 5,10-Methylenetetrahydrofolate + Ammonia (R04125, EC 2.1.2.10). Catalysed by glycine cleavage system T protein (aminomethyltransferase): gcvT (AYJ58_20815).
  5,10-Methylenetetrahydrofolate => 5-Methyltetrahydrofolate. 5-Methyltetrahydrofolate + NAD+ <=> 5,10-Methylenetetrahydrofolate + NADH + H+ (R07168, EC 1.5.1.54). Catalysed by methylenetetrahydrofolate reductase (NADH): metF (AYJ58_05560).
  5,10-Methenyltetrahydrofolate => Folinic acid. Folinic acid <=> 5,10-Methenyltetrahydrofolate + H2O (R02300, EC 2.1.2.10). Catalysed by glycine cleavage system T protein (aminomethyltransferase): gcvT.
  5,10-Methenyltetrahydrofolate => Tetrahydrofolate. 5'-Phosphoribosylglycinamide + 5,10-Methenyltetrahydrofolate + H2O <=> 5'-Phosphoribosyl-N-formylglycinamide + Tetrahydrofolate (R04326, EC 2.1.2.2). Catalysed by phosphoribosylglycinamide formyltransferase 1: purN (AYJ58_11295).
  10-Formyltetrahydrofolate <=> Tetrahydrofolate. 10-Formyltetrahydrofolate + 5'-Phosphoribosylglycinamide <=> Tetrahydrofolate + 5'-Phosphoribosyl-N-formylglycinamide (R04325, EC 2.1.2.2). Catalysed by phosphoribosylglycinamide formyltransferase 1: purN.
  10-Formyltetrahydrofolate <=> Tetrahydrofolate. 10-Formyltetrahydrofolate + 1-(5'-Phosphoribosyl)-5-amino-4-imidazolecarboxamide <=> Tetrahydrofolate + 1-(5'-Phosphoribosyl)-5-formamido-4-imidazolecarboxamide (R04560, EC 2.1.2.3). Catalysed by phosphoribosylaminoimidazolecarboxamide formyltransferase / IMP cyclohydrolase: purH (AYJ58_00545).
